Transport, extracellular in Mus musculus (part 16 of 34)
Subsystem of Mus musculus (SchroederLabWSU/ecMMU1868-TPS), a genome-scale metabolic model of Mus musculus. It holds 6163 reactions and 291 genes.

reaction | equation | compartment | EC | gene rule | PMID
r1816: Y+LAT2 Utilized transport | L-Leucine [extracellular] + Sodium [extracellular] + L-Proline [cytoplasm] => L-Leucine [cytoplasm] + Sodium [cytoplasm] + L-Proline [extracellular] | several | - | Slc7a6 | -
r1827: Y+LAT2 Utilized transport | Sodium [extracellular] + L-Proline [extracellular] + L-Tryptophan [cytoplasm] => Sodium [cytoplasm] + L-Proline [cytoplasm] + L-Tryptophan [extracellular] | several | - | Slc7a6 | -
r1862: Y+LAT2 Utilized transport | Sodium [extracellular] + L-Proline [cytoplasm] + L-Valine [extracellular] => Sodium [cytoplasm] + L-Proline [extracellular] + L-Valine [cytoplasm] | several | - | Slc7a6 | -
r1829: Y+LAT2 Utilized transport | Sodium [extracellular] + L-Proline [extracellular] + L-Tyrosine [cytoplasm] => Sodium [cytoplasm] + L-Proline [cytoplasm] + L-Tyrosine [extracellular] | several | - | Slc7a6 | -
r1877: Y+LAT2 Utilized transport | Sodium [extracellular] + L-Proline [cytoplasm] + L-Threonine [extracellular] => Sodium [cytoplasm] + L-Proline [extracellular] + L-Threonine [cytoplasm] | several | - | Slc7a6 | -
r1833: Y+LAT2 Utilized transport | Sodium [extracellular] + L-Proline [extracellular] + L-Valine [cytoplasm] => Sodium [cytoplasm] + L-Proline [cytoplasm] + L-Valine [extracellular] | several | - | Slc7a6 | -
VALt4_EXP_1: L-valine transport in via sodium symport | Sodium [extracellular] + L-Valine [extracellular] => Sodium [cytoplasm] + L-Valine [cytoplasm] | several | - | Slc6a14 | -
VALtec_REV_EXP_1: L-valine transport via diffusion (extracellular to cytosol) (reversible) | L-Valine [cytoplasm] => L-Valine [extracellular] | several | - | Slc43a1 | -
VALt4_EXP_2: L-valine transport in via sodium symport | Sodium [extracellular] + L-Valine [extracellular] => Sodium [cytoplasm] + L-Valine [cytoplasm] | several | - | Slc6a19 and Cltrn | -
VALtec_REV_EXP_2: L-valine transport via diffusion (extracellular to cytosol) (reversible) | L-Valine [cytoplasm] => L-Valine [extracellular] | several | - | Slc43a2 | -
VALt4_EXP_3: L-valine transport in via sodium symport | Sodium [extracellular] + L-Valine [extracellular] => Sodium [cytoplasm] + L-Valine [cytoplasm] | several | - | Slc6a19 and Ace2 | -
r1593: Amino Acid-Polyamine-Organocation (APC) TCDB:2.A.3.8.1 | L-Serine [extracellular] + L-Valine [cytoplasm] => L-Serine [cytoplasm] + L-Valine [extracellular] | several | - | Slc7a5 | -
r1593_REV: Amino Acid-Polyamine-Organocation (APC) TCDB:2.A.3.8.1 (reversible) | L-Serine [cytoplasm] + L-Valine [extracellular] => L-Serine [extracellular] + L-Valine [cytoplasm] | several | - | Slc7a5 | -
SERt4_EXP_2: L-serine via sodium symport | Sodium [extracellular] + L-Serine [extracellular] => Sodium [cytoplasm] + L-Serine [cytoplasm] | several | - | Slc6a14 | -
r1594_REV: Amino Acid-Polyamine-Organocation (APC) TCDB:2.A.3.8.1 (reversible) | L-Serine [cytoplasm] + L-Threonine [extracellular] => L-Serine [extracellular] + L-Threonine [cytoplasm] | several | - | Slc7a5 | -
SERt4_EXP_3: L-serine via sodium symport | Sodium [extracellular] + L-Serine [extracellular] => Sodium [cytoplasm] + L-Serine [cytoplasm] | several | - | Slc38a2 | -
r1750: Y+LAT2 Utilized transport | Sodium [extracellular] + L-Serine [cytoplasm] + L-Tryptophan [extracellular] => Sodium [cytoplasm] + L-Serine [extracellular] + L-Tryptophan [cytoplasm] | several | - | Slc7a6 | -
SERt4_EXP_4: L-serine via sodium symport | Sodium [extracellular] + L-Serine [extracellular] => Sodium [cytoplasm] + L-Serine [cytoplasm] | several | - | Slc38a4 | -
r1765: Y+LAT2 Utilized transport | Sodium [extracellular] + L-Phenylalanine [extracellular] + L-Serine [cytoplasm] => Sodium [cytoplasm] + L-Phenylalanine [cytoplasm] + L-Serine [extracellular] | several | - | Slc7a6 | -
SERt4_EXP_5: L-serine via sodium symport | Sodium [extracellular] + L-Serine [extracellular] => Sodium [cytoplasm] + L-Serine [cytoplasm] | several | - | Slc6a19 and Cltrn | -
r1780: Y+LAT2 Utilized transport | Sodium [extracellular] + L-Serine [cytoplasm] + L-Tyrosine [extracellular] => Sodium [cytoplasm] + L-Serine [extracellular] + L-Tyrosine [cytoplasm] | several | - | Slc7a6 | -
SERt4_EXP_6: L-serine via sodium symport | Sodium [extracellular] + L-Serine [extracellular] => Sodium [cytoplasm] + L-Serine [cytoplasm] | several | - | Slc6a19 and Ace2 | -
r1855: Y+LAT2 Utilized transport | Sodium [extracellular] + L-Serine [cytoplasm] + L-Valine [extracellular] => Sodium [cytoplasm] + L-Serine [extracellular] + L-Valine [cytoplasm] | several | - | Slc7a6 | -
SERtN1: Serine transport (Na, H coupled) | H+ [cytoplasm] + 2 Sodium [extracellular] + L-Serine [extracellular] => H+ [extracellular] + 2 Sodium [cytoplasm] + L-Serine [cytoplasm] | several | - | Slc38a5 | -
r2526_REV: Major Facilitator(MFS) TCDB:2.A.1.44.1 (reversible) | L-Serine [cytoplasm] => L-Serine [extracellular] | several | - | Slc43a1 | -
r1588: Amino Acid-Polyamine-Organocation (APC) TCDB:2.A.3.8.1 | L-Serine [extracellular] + L-Tyrosine [cytoplasm] => L-Serine [cytoplasm] + L-Tyrosine [extracellular] | several | - | Slc7a5 | -
TYRATB0tc: Transport of L-Tyrosine into the intestinal cells by ATB0 transporter | Chloride [extracellular] + 2 Sodium [extracellular] + L-Tyrosine [extracellular] => Chloride [cytoplasm] + 2 Sodium [cytoplasm] + L-Tyrosine [cytoplasm] | several | - | Slc6a14 | -
TYRt_REV: L-tyrosine transport (reversible) | L-Tyrosine [cytoplasm] => L-Tyrosine [extracellular] | several | - | Slc16a10 | -
TYRB0AT3tc: Tyrosine Transport by B0At3 | Chloride [extracellular] + Sodium [extracellular] + L-Tyrosine [extracellular] => Chloride [cytoplasm] + Sodium [cytoplasm] + L-Tyrosine [cytoplasm] | several | - | Slc6a18 and Cltrn | -
r1609: Amino Acid-Polyamine-Organocation (APC) TCDB:2.A.3.8.1 | L-Tryptophan [extracellular] + L-Tyrosine [cytoplasm] => L-Tryptophan [cytoplasm] + L-Tyrosine [extracellular] | several | - | Slc7a5 | -
r1609_REV: Amino Acid-Polyamine-Organocation (APC) TCDB:2.A.3.8.1 (reversible) | L-Tryptophan [cytoplasm] + L-Tyrosine [extracellular] => L-Tryptophan [extracellular] + L-Tyrosine [cytoplasm] | several | - | Slc7a5 | -
TRPt4_EXP_3: L-tryptophan transport in via sodium symport | Sodium [extracellular] + L-Tryptophan [extracellular] => Sodium [cytoplasm] + L-Tryptophan [cytoplasm] | several | - | Slc6a19 and Ace2 | -
r1614_REV: Amino Acid-Polyamine-Organocation (APC) TCDB:2.A.3.8.1 (reversible) | L-Tryptophan [cytoplasm] + L-Valine [extracellular] => L-Tryptophan [extracellular] + L-Valine [cytoplasm] | several | - | Slc7a5 | -
TRPt_EXP_1: L-tryptophan transport | L-Tryptophan [extracellular] => L-Tryptophan [cytoplasm] | several | - | Slc36a4 | -
r1615_REV: Amino Acid-Polyamine-Organocation (APC) TCDB:2.A.3.8.1 (reversible) | L-Threonine [extracellular] + L-Tryptophan [cytoplasm] => L-Threonine [cytoplasm] + L-Tryptophan [extracellular] | several | - | Slc7a5 | -
r1615: Amino Acid-Polyamine-Organocation (APC) TCDB:2.A.3.8.1 | L-Threonine [cytoplasm] + L-Tryptophan [extracellular] => L-Threonine [extracellular] + L-Tryptophan [cytoplasm] | several | - | Slc7a5 | -
THRt4_EXP_1: L-threonine  via sodium symport | Sodium [extracellular] + L-Threonine [extracellular] => Sodium [cytoplasm] + L-Threonine [cytoplasm] | several | - | Slc6a14 | -
r1632: Amino Acid-Polyamine-Organocation (APC) TCDB:2.A.3.8.1 | L-Threonine [cytoplasm] + L-Tyrosine [extracellular] => L-Threonine [extracellular] + L-Tyrosine [cytoplasm] | several | - | Slc7a5 | -
THRt4_EXP_2: L-threonine  via sodium symport | Sodium [extracellular] + L-Threonine [extracellular] => Sodium [cytoplasm] + L-Threonine [cytoplasm] | several | - | Slc38a1 | -
r1657: Amino Acid-Polyamine-Organocation (APC) TCDB:2.A.3.8.1 | L-Threonine [cytoplasm] + L-Valine [extracellular] => L-Threonine [extracellular] + L-Valine [cytoplasm] | several | - | Slc7a5 | -
THRt4_EXP_3: L-threonine  via sodium symport | Sodium [extracellular] + L-Threonine [extracellular] => Sodium [cytoplasm] + L-Threonine [cytoplasm] | several | - | Slc38a2 | -
r1684: Y+LAT2 Utilized transport | Glycine [extracellular] + Sodium [extracellular] + L-Threonine [cytoplasm] => Glycine [cytoplasm] + Sodium [cytoplasm] + L-Threonine [extracellular] | several | - | Slc7a6 | -
THRt4_EXP_4: L-threonine  via sodium symport | Sodium [extracellular] + L-Threonine [extracellular] => Sodium [cytoplasm] + L-Threonine [cytoplasm] | several | - | Slc6a19 and Cltrn | -
r1744: Y+LAT2 Utilized transport | L-Methionine [extracellular] + Sodium [extracellular] + L-Threonine [cytoplasm] => L-Methionine [cytoplasm] + Sodium [cytoplasm] + L-Threonine [extracellular] | several | - | Slc7a6 | -
THRt4_EXP_5: L-threonine  via sodium symport | Sodium [extracellular] + L-Threonine [extracellular] => Sodium [cytoplasm] + L-Threonine [cytoplasm] | several | - | Slc6a19 and Ace2 | -
r1759: Y+LAT2 Utilized transport | Sodium [extracellular] + L-Threonine [cytoplasm] + L-Tryptophan [extracellular] => Sodium [cytoplasm] + L-Threonine [extracellular] + L-Tryptophan [cytoplasm] | several | - | Slc7a6 | -
r1632_REV: Amino Acid-Polyamine-Organocation (APC) TCDB:2.A.3.8.1 (reversible) | L-Threonine [extracellular] + L-Tyrosine [cytoplasm] => L-Threonine [cytoplasm] + L-Tyrosine [extracellular] | several | - | Slc7a5 | -
r1774: Y+LAT2 Utilized transport | Sodium [extracellular] + L-Phenylalanine [extracellular] + L-Threonine [cytoplasm] => Sodium [cytoplasm] + L-Phenylalanine [cytoplasm] + L-Threonine [extracellular] | several | - | Slc7a6 | -
r1657_REV: Amino Acid-Polyamine-Organocation (APC) TCDB:2.A.3.8.1 (reversible) | L-Threonine [extracellular] + L-Valine [cytoplasm] => L-Threonine [cytoplasm] + L-Valine [extracellular] | several | - | Slc7a5 | -
r1789: Y+LAT2 Utilized transport | Sodium [extracellular] + L-Threonine [cytoplasm] + L-Tyrosine [extracellular] => Sodium [cytoplasm] + L-Threonine [extracellular] + L-Tyrosine [cytoplasm] | several | - | Slc7a6 | -
r1872: Y+LAT2 Utilized transport | Sodium [extracellular] + L-Threonine [extracellular] + L-Tryptophan [cytoplasm] => Sodium [cytoplasm] + L-Threonine [cytoplasm] + L-Tryptophan [extracellular] | several | - | Slc7a6 | -
r1819: Y+LAT2 Utilized transport | L-Leucine [extracellular] + Sodium [extracellular] + L-Threonine [cytoplasm] => L-Leucine [cytoplasm] + Sodium [cytoplasm] + L-Threonine [extracellular] | several | - | Slc7a6 | -
r1874: Y+LAT2 Utilized transport | Sodium [extracellular] + L-Threonine [extracellular] + L-Tyrosine [cytoplasm] => Sodium [cytoplasm] + L-Threonine [cytoplasm] + L-Tyrosine [extracellular] | several | - | Slc7a6 | -
r1834: Y+LAT2 Utilized transport | Sodium [extracellular] + L-Proline [extracellular] + L-Threonine [cytoplasm] => Sodium [cytoplasm] + L-Proline [cytoplasm] + L-Threonine [extracellular] | several | - | Slc7a6 | -
r1879: Y+LAT2 Utilized transport | Sodium [extracellular] + L-Threonine [extracellular] + L-Valine [cytoplasm] => Sodium [cytoplasm] + L-Threonine [cytoplasm] + L-Valine [extracellular] | several | - | Slc7a6 | -
r1864: Y+LAT2 Utilized transport | Sodium [extracellular] + L-Threonine [cytoplasm] + L-Valine [extracellular] => Sodium [cytoplasm] + L-Threonine [extracellular] + L-Valine [cytoplasm] | several | - | Slc7a6 | -
r1978: Y+LAT2 Utilized transport | L-Arginine [cytoplasm] + Sodium [extracellular] + L-Threonine [extracellular] => L-Arginine [extracellular] + Sodium [cytoplasm] + L-Threonine [cytoplasm] | several | - | Slc7a6 | -
r2534_REV: Major Facilitator(MFS) TCDB:2.A.1.44.1 (reversible) | L-Threonine [cytoplasm] => L-Threonine [extracellular] | several | - | Slc43a1 | -
r1979: Y+LAT2 Utilized transport | Sodium [extracellular] + Ornithine [cytoplasm] + L-Threonine [extracellular] => Sodium [cytoplasm] + Ornithine [extracellular] + L-Threonine [cytoplasm] | several | - | Slc7a6 | -
r2534: Major Facilitator(MFS) TCDB:2.A.1.44.1 | L-Threonine [extracellular] => L-Threonine [cytoplasm] | several | - | Slc43a1 | -
r1614: Amino Acid-Polyamine-Organocation (APC) TCDB:2.A.3.8.1 | L-Tryptophan [extracellular] + L-Valine [cytoplasm] => L-Tryptophan [cytoplasm] + L-Valine [extracellular] | several | - | Slc7a5 | -
r1691: Y+LAT2 Utilized transport | L-Alanine [extracellular] + Sodium [extracellular] + L-Tryptophan [cytoplasm] => L-Alanine [cytoplasm] + Sodium [cytoplasm] + L-Tryptophan [extracellular] | several | - | Slc7a6 | -
TRPt_EXP_2: L-tryptophan transport | L-Tryptophan [extracellular] => L-Tryptophan [cytoplasm] | several | - | Slc16a10 | -
r1721: Y+LAT2 Utilized transport | Sodium [extracellular] + L-Serine [extracellular] + L-Tryptophan [cytoplasm] => Sodium [cytoplasm] + L-Serine [cytoplasm] + L-Tryptophan [extracellular] | several | - | Slc7a6 | -
r1753: Y+LAT2 Utilized transport | Sodium [extracellular] + L-Tryptophan [extracellular] + L-Tyrosine [cytoplasm] => Sodium [cytoplasm] + L-Tryptophan [cytoplasm] + L-Tyrosine [extracellular] | several | - | Slc7a6 | -
r1767: Y+LAT2 Utilized transport | Sodium [extracellular] + L-Phenylalanine [extracellular] + L-Tryptophan [cytoplasm] => Sodium [cytoplasm] + L-Phenylalanine [cytoplasm] + L-Tryptophan [extracellular] | several | - | Slc7a6 | -
r1758: Y+LAT2 Utilized transport | Sodium [extracellular] + L-Tryptophan [extracellular] + L-Valine [cytoplasm] => Sodium [cytoplasm] + L-Tryptophan [cytoplasm] + L-Valine [extracellular] | several | - | Slc7a6 | -
r1782: Y+LAT2 Utilized transport | Sodium [extracellular] + L-Tryptophan [cytoplasm] + L-Tyrosine [extracellular] => Sodium [cytoplasm] + L-Tryptophan [extracellular] + L-Tyrosine [cytoplasm] | several | - | Slc7a6 | -
r1631_REV: Amino Acid-Polyamine-Organocation (APC) TCDB:2.A.3.8.1 (reversible) | L-Tyrosine [cytoplasm] + L-Valine [extracellular] => L-Tyrosine [extracellular] + L-Valine [cytoplasm] | several | - | Slc7a5 | -
TYRt: L-tyrosine transport | L-Tyrosine [extracellular] => L-Tyrosine [cytoplasm] | several | - | Slc16a10 | -
r1693: Y+LAT2 Utilized transport | L-Alanine [extracellular] + Sodium [extracellular] + L-Tyrosine [cytoplasm] => L-Alanine [cytoplasm] + Sodium [cytoplasm] + L-Tyrosine [extracellular] | several | - | Slc7a6 | -
TYRt4_EXP_1: L-tyrosine transport in via sodium symport | Sodium [extracellular] + L-Tyrosine [extracellular] => Sodium [cytoplasm] + L-Tyrosine [cytoplasm] | several | - | Slc6a14 | -
r1723: Y+LAT2 Utilized transport | Sodium [extracellular] + L-Serine [extracellular] + L-Tyrosine [cytoplasm] => Sodium [cytoplasm] + L-Serine [cytoplasm] + L-Tyrosine [extracellular] | several | - | Slc7a6 | -
TYRt4_EXP_2: L-tyrosine transport in via sodium symport | Sodium [extracellular] + L-Tyrosine [extracellular] => Sodium [cytoplasm] + L-Tyrosine [cytoplasm] | several | - | Slc6a19 and Cltrn | -
r1738: Y+LAT2 Utilized transport | L-Methionine [extracellular] + Sodium [extracellular] + L-Tyrosine [cytoplasm] => L-Methionine [cytoplasm] + Sodium [cytoplasm] + L-Tyrosine [extracellular] | several | - | Slc7a6 | -
TYRt4_EXP_3: L-tyrosine transport in via sodium symport | Sodium [extracellular] + L-Tyrosine [extracellular] => Sodium [cytoplasm] + L-Tyrosine [cytoplasm] | several | - | Slc6a19 and Ace2 | -
r1768: Y+LAT2 Utilized transport | Sodium [extracellular] + L-Phenylalanine [extracellular] + L-Tyrosine [cytoplasm] => Sodium [cytoplasm] + L-Phenylalanine [cytoplasm] + L-Tyrosine [extracellular] | several | - | Slc7a6 | -
r1631: Amino Acid-Polyamine-Organocation (APC) TCDB:2.A.3.8.1 | L-Tyrosine [extracellular] + L-Valine [cytoplasm] => L-Tyrosine [cytoplasm] + L-Valine [extracellular] | several | - | Slc7a5 | -
r1814: Y+LAT2 Utilized transport | L-Leucine [extracellular] + Sodium [extracellular] + L-Tyrosine [cytoplasm] => L-Leucine [cytoplasm] + Sodium [cytoplasm] + L-Tyrosine [extracellular] | several | - | Slc7a6 | -
r1788: Y+LAT2 Utilized transport | Sodium [extracellular] + L-Tyrosine [extracellular] + L-Valine [cytoplasm] => Sodium [cytoplasm] + L-Tyrosine [cytoplasm] + L-Valine [extracellular] | several | - | Slc7a6 | -
r1859: Y+LAT2 Utilized transport | Sodium [extracellular] + L-Tyrosine [cytoplasm] + L-Valine [extracellular] => Sodium [cytoplasm] + L-Tyrosine [extracellular] + L-Valine [cytoplasm] | several | - | Slc7a6 | -
r1698: Y+LAT2 Utilized transport | L-Alanine [extracellular] + Sodium [extracellular] + L-Valine [cytoplasm] => L-Alanine [cytoplasm] + Sodium [cytoplasm] + L-Valine [extracellular] | several | - | Slc7a6 | -
VALtec_EXP_1: L-valine transport via diffusion (extracellular to cytosol) | L-Valine [extracellular] => L-Valine [cytoplasm] | several | - | Slc43a1 | -
r1728: Y+LAT2 Utilized transport | Sodium [extracellular] + L-Serine [extracellular] + L-Valine [cytoplasm] => Sodium [cytoplasm] + L-Serine [cytoplasm] + L-Valine [extracellular] | several | - | Slc7a6 | -
VALtec_EXP_2: L-valine transport via diffusion (extracellular to cytosol) | L-Valine [extracellular] => L-Valine [cytoplasm] | several | - | Slc43a2 | -
r1743: Y+LAT2 Utilized transport | L-Methionine [extracellular] + Sodium [extracellular] + L-Valine [cytoplasm] => L-Methionine [cytoplasm] + Sodium [cytoplasm] + L-Valine [extracellular] | several | - | Slc7a6 | -
r1857: Y+LAT2 Utilized transport | Sodium [extracellular] + L-Tryptophan [cytoplasm] + L-Valine [extracellular] => Sodium [cytoplasm] + L-Tryptophan [extracellular] + L-Valine [cytoplasm] | several | - | Slc7a6 | -
r1773: Y+LAT2 Utilized transport | Sodium [extracellular] + L-Phenylalanine [extracellular] + L-Valine [cytoplasm] => Sodium [cytoplasm] + L-Phenylalanine [cytoplasm] + L-Valine [extracellular] | several | - | Slc7a6 | -
r1973: Y+LAT2 Utilized transport | L-Arginine [cytoplasm] + Sodium [extracellular] + L-Valine [extracellular] => L-Arginine [extracellular] + Sodium [cytoplasm] + L-Valine [cytoplasm] | several | - | Slc7a6 | -
r1818: Y+LAT2 Utilized transport | L-Leucine [extracellular] + Sodium [extracellular] + L-Valine [cytoplasm] => L-Leucine [cytoplasm] + Sodium [cytoplasm] + L-Valine [extracellular] | several | - | Slc7a6 | -
r1974: Y+LAT2 Utilized transport | Sodium [extracellular] + Ornithine [cytoplasm] + L-Valine [extracellular] => Sodium [cytoplasm] + Ornithine [extracellular] + L-Valine [cytoplasm] | several | - | Slc7a6 | -
r2526: Major Facilitator(MFS) TCDB:2.A.1.44.1 | L-Serine [extracellular] => L-Serine [cytoplasm] | several | - | Slc43a1 | -
r1963: Y+LAT2 Utilized transport | L-Arginine [cytoplasm] + Sodium [extracellular] + L-Proline [extracellular] => L-Arginine [extracellular] + Sodium [cytoplasm] + L-Proline [cytoplasm] | several | - | Slc7a6 | -
r1969: Y+LAT2 Utilized transport | L-Asparagine [extracellular] + Sodium [extracellular] + Ornithine [cytoplasm] => L-Asparagine [cytoplasm] + Sodium [cytoplasm] + Ornithine [extracellular] | several | - | Slc7a6 | -
NCNt_REV_EXP_1: Na+/Ca2+-NH4+ exchange (reversible) | Calcium [cytoplasm] + 4 Sodium [extracellular] + Ammonium [cytoplasm] => Calcium [extracellular] + 4 Sodium [cytoplasm] + Ammonium [extracellular] | several | - | Slc24a1 | -
NCNt_REV_EXP_2: Na+/Ca2+-NH4+ exchange (reversible) | Calcium [cytoplasm] + 4 Sodium [extracellular] + Ammonium [cytoplasm] => Calcium [extracellular] + 4 Sodium [cytoplasm] + Ammonium [extracellular] | several | - | Slc24a2 | -
r1143: Major Facilitator(MFS) TCDB:2.A.18.6.3 | L-Aspartate [extracellular] + Sodium [extracellular] => L-Aspartate [cytoplasm] + Sodium [cytoplasm] | several | - | Slc38a3 | -
r1958: Y+LAT2 Utilized transport | L-Arginine [cytoplasm] + L-Leucine [extracellular] + Sodium [extracellular] => L-Arginine [extracellular] + L-Leucine [cytoplasm] + Sodium [cytoplasm] | several | - | Slc7a6 | -
r1991: Y+LAT2 Utilized transport | L-Citrulline [cytoplasm] + L-Isoleucine [extracellular] + Sodium [extracellular] => L-Citrulline [extracellular] + L-Isoleucine [cytoplasm] + Sodium [cytoplasm] | several | - | Slc7a6 | -
r1986: Y+LAT2 Utilized transport | L-Citrulline [cytoplasm] + L-Homoserine [extracellular] + Sodium [extracellular] => L-Citrulline [extracellular] + L-Homoserine [cytoplasm] + Sodium [cytoplasm] | several | - | Slc7a6 | -
r2535_REV: Major Facilitator(MFS) TCDB:2.A.1.44.1 (reversible) | L-Homoserine [cytoplasm] => L-Homoserine [extracellular] | several | - | Slc43a1 | -
r2535: Major Facilitator(MFS) TCDB:2.A.1.44.1 | L-Homoserine [extracellular] => L-Homoserine [cytoplasm] | several | - | Slc43a1 | -
LEULEUt: Transport of Leucylleucine, Reversible | Leucylleucine [cytoplasm] => Leucylleucine [extracellular] | several | - | - | -
LEULEUPEPT1tc: Transport of Leucylleucine by the apical PEPT1 amino acid transporters across the brush border cells of the enterocytes of the intestine and renal cells | H+ [extracellular] + Leucylleucine [extracellular] => H+ [cytoplasm] + Leucylleucine [cytoplasm] | several | - | Slc15a1 | -
LEULEUt_REV: Transport of Leucylleucine, Reversible (reversible) | Leucylleucine [extracellular] => Leucylleucine [cytoplasm] | several | - | - | -
HMR_9191_EXP_1: HMR 9191 | D-Serine [extracellular] => D-Serine [cytoplasm] | several | - | Slc7a10 | -
HMR_9191_EXP_2: HMR 9191 | D-Serine [extracellular] => D-Serine [cytoplasm] | several | - | Slc3a2 | -
GLYPROt: Transport of Glycylproline | Glycylproline [cytoplasm] => Glycylproline [extracellular] | several | - | - | -
GLYPROPEPT1tc: Transport of Glycylproline by the apical PEPT1 amino acid transporters across the brush border cells of the enterocytes of the intestine and renal cells | Glycylproline [extracellular] + H+ [extracellular] => Glycylproline [cytoplasm] + H+ [cytoplasm] | several | - | Slc15a1 | -
GLYPROt_REV: Transport of Glycylproline (reversible) | Glycylproline [extracellular] => Glycylproline [cytoplasm] | several | - | - | -
PROGLyt: Transport of Prolylglycine | L-Prolinylglycine [cytoplasm] => L-Prolinylglycine [extracellular] | several | - | - | -
PROGLYPEPT1tc: Transport of Prolylglycine by the apical PEPT1 amino acid transporters across the brush border cells of the enterocytes of the intestine and renal cells | H+ [extracellular] + L-Prolinylglycine [extracellular] => H+ [cytoplasm] + L-Prolinylglycine [cytoplasm] | several | - | Slc15a1 | -
PROGLyt_REV: Transport of Prolylglycine (reversible) | L-Prolinylglycine [extracellular] => L-Prolinylglycine [cytoplasm] | several | - | - | -
GUDACtr: Transport of Guanidinoacetic Acid | Chloride [extracellular] + Guanidinoacetic Acid [extracellular] + 2 Sodium [extracellular] => Chloride [cytoplasm] + Guanidinoacetic Acid [cytoplasm] + 2 Sodium [cytoplasm] | several | - | - | -
GUDACtr2_REV: Transport of Guanidinoacetic Acid (reversible) | Guanidinoacetic Acid [cytoplasm] => Guanidinoacetic Acid [extracellular] | several | - | - | -
GUDACtr2: Transport of Guanidinoacetic Acid | Guanidinoacetic Acid [extracellular] => Guanidinoacetic Acid [cytoplasm] | several | - | - | -
HMR_9603: HMR 9603 | 2 Chloride [extracellular] + Glycine Betaine [extracellular] + 3 Sodium [extracellular] => 2 Chloride [cytoplasm] + Glycine Betaine [cytoplasm] + 3 Sodium [cytoplasm] | several | - | Slc6a12 | -
GLYBt4_2_r_REV: GLYBt4 LPAREN 2 RPAREN r (reversible) | Glycine Betaine [cytoplasm] + 2 Sodium [cytoplasm] => Glycine Betaine [extracellular] + 2 Sodium [extracellular] | several | - | Slc6a12 | -
GLYBt4_2_r: GLYBt4 LPAREN 2 RPAREN r | Glycine Betaine [extracellular] + 2 Sodium [extracellular] => Glycine Betaine [cytoplasm] + 2 Sodium [cytoplasm] | several | - | Slc6a12 | -
HMR_9613_EXP_1: HMR 9613 | 4-Aminobutanoate [extracellular] + Chloride [extracellular] + 2 Sodium [extracellular] => 4-Aminobutanoate [cytoplasm] + Chloride [cytoplasm] + 2 Sodium [cytoplasm] | several | - | Slc6a13 | -
HMR_9613_EXP_2: HMR 9613 | 4-Aminobutanoate [extracellular] + Chloride [extracellular] + 2 Sodium [extracellular] => 4-Aminobutanoate [cytoplasm] + Chloride [cytoplasm] + 2 Sodium [cytoplasm] | several | - | Slc6a11 | -
HMR_9613_EXP_3: HMR 9613 | 4-Aminobutanoate [extracellular] + Chloride [extracellular] + 2 Sodium [extracellular] => 4-Aminobutanoate [cytoplasm] + Chloride [cytoplasm] + 2 Sodium [cytoplasm] | several | - | Slc6a1 | -
HMR_9620: HMR 9620 | Choline [extracellular] + Chloride [extracellular] + Sodium [extracellular] => Choline [cytoplasm] + Chloride [cytoplasm] + Sodium [cytoplasm] | several | - | Slc5a7 | -
CHOLt4_REV: Choline, sodium cotransport (reversible) | Choline [cytoplasm] + Sodium [cytoplasm] => Choline [extracellular] + Sodium [extracellular] | several | - | Slc5a7 | -
CHOLt4: Choline, sodium cotransport | Choline [extracellular] + Sodium [extracellular] => Choline [cytoplasm] + Sodium [cytoplasm] | several | - | Slc5a7 | -
CHOLtu_REV_EXP_1: Choline uniport (reversible) | Choline [cytoplasm] => Choline [extracellular] | several | - | Slc22a2 | -
CHOLtu_EXP_1: Choline uniport | Choline [extracellular] => Choline [cytoplasm] | several | - | Slc22a2 | -
CHOLtu_REV_EXP_2: Choline uniport (reversible) | Choline [cytoplasm] => Choline [extracellular] | several | - | Slc22a5 | -
CHOLtu_EXP_2: Choline uniport | Choline [extracellular] => Choline [cytoplasm] | several | - | Slc22a5 | -
KCC2t_EXP_1: K+-Cl- cotransporter (NH4+) | Chloride [extracellular] + Ammonium [extracellular] => Chloride [cytoplasm] + Ammonium [cytoplasm] | several | - | Slc12a4 | -
KCC2t_EXP_2: K+-Cl- cotransporter (NH4+) | Chloride [extracellular] + Ammonium [extracellular] => Chloride [cytoplasm] + Ammonium [cytoplasm] | several | - | Slc12a7 | -
KCC2t_EXP_3: K+-Cl- cotransporter (NH4+) | Chloride [extracellular] + Ammonium [extracellular] => Chloride [cytoplasm] + Ammonium [cytoplasm] | several | - | Slc12a6 | -
NCCt: Na+-Cl- cotransport | Chloride [extracellular] + Sodium [extracellular] => Chloride [cytoplasm] + Sodium [cytoplasm] | several | - | Slc12a3 | -
NKCC2t_EXP_1: Na+-K+-Cl- cotransport (NH4+) | 2 Chloride [extracellular] + Sodium [extracellular] + Ammonium [extracellular] => 2 Chloride [cytoplasm] + Sodium [cytoplasm] + Ammonium [cytoplasm] | several | - | Slc12a1 | -
NKCC2t_EXP_2: Na+-K+-Cl- cotransport (NH4+) | 2 Chloride [extracellular] + Sodium [extracellular] + Ammonium [extracellular] => 2 Chloride [cytoplasm] + Sodium [cytoplasm] + Ammonium [cytoplasm] | several | - | Slc12a2 | -
TAUBETAtc: Transport of taurine into the intestinal cells by beta transport system | Chloride [extracellular] + 2 Sodium [extracellular] + Taurine [extracellular] => Chloride [cytoplasm] + 2 Sodium [cytoplasm] + Taurine [cytoplasm] | several | - | Slc6a6 | -
TAURt: Taurine transport | Taurine [cytoplasm] => Taurine [extracellular] | several | - | - | -
TAUPAT1c: Transport of taurine into the intestinal cells by PAT1 | H+ [extracellular] + Taurine [extracellular] => H+ [cytoplasm] + Taurine [cytoplasm] | several | - | Slc36a1 | -
TAURt4_2_r_REV: TAURt4 LPAREN 2 RPAREN r (reversible) | 2 Sodium [cytoplasm] + Taurine [cytoplasm] => 2 Sodium [extracellular] + Taurine [extracellular] | several | - | Slc6a6 | -
TAURt4_2_r: TAURt4 LPAREN 2 RPAREN r | 2 Sodium [extracellular] + Taurine [extracellular] => 2 Sodium [cytoplasm] + Taurine [cytoplasm] | several | - | Slc6a6 | -
r1540: Neurotransmitter:Sodium Symporter (Nss) Tcdb:2.A.22.3.3 | Chloride [extracellular] + Sodium [extracellular] + Taurine [extracellular] => Chloride [cytoplasm] + Sodium [cytoplasm] + Taurine [cytoplasm] | several | - | Slc6a6 | -
CRNtHa: L-carnitine outward transport (H+ antiport) | L-Carnitine [cytoplasm] + H+ [extracellular] => L-Carnitine [extracellular] + H+ [cytoplasm] | several | - | Slc22a4 | -
CRNt: L carnitine reversible transport | L-Carnitine [extracellular] => L-Carnitine [cytoplasm] | several | - | Slc22a5 | -
CRNt_REV: L carnitine reversible transport (reversible) | L-Carnitine [cytoplasm] => L-Carnitine [extracellular] | several | - | Slc22a5 | -
CRNtuNa: L-carnitine inward transport by Na+ symport | L-Carnitine [extracellular] + Sodium [extracellular] => L-Carnitine [cytoplasm] + Sodium [cytoplasm] | several | - | Slc22a5 | -
r2514e_REV: Transport of Hexadecenoate (N-C16:1) via Carnitine Antiport (reversible) | L-Carnitine [cytoplasm] + Hexadecenoate (N-C16:1) [extracellular] => L-Carnitine [extracellular] + Hexadecenoate (N-C16:1) [cytoplasm] | several | - | - | -
r2514e: Transport of Hexadecenoate (N-C16:1) via Carnitine Antiport | L-Carnitine [extracellular] + Hexadecenoate (N-C16:1) [cytoplasm] => L-Carnitine [cytoplasm] + Hexadecenoate (N-C16:1) [extracellular] | several | - | - | -
HDCEAt: Hexadecenoate  n C161  transport in via uniport | Hexadecenoate (N-C16:1) [extracellular] => Hexadecenoate (N-C16:1) [cytoplasm] | several | - | Slc27a2 | -
HDCEAt_REV: Hexadecenoate  n C161  transport in via uniport (reversible) | Hexadecenoate (N-C16:1) [cytoplasm] => Hexadecenoate (N-C16:1) [extracellular] | several | - | Slc27a2 | -
r1523: ATP-binding Cassette (ABC) TCDB:3.A.1.211.1 | ATP [cytoplasm] + H2O [cytoplasm] + Hexadecenoate (N-C16:1) [cytoplasm] => ADP [cytoplasm] + H+ [cytoplasm] + Hexadecenoate (N-C16:1) [extracellular] + Orthophosphate [cytoplasm] | several | - | Abca1 | -
HMR_6989: HMR 6989 | Iodide [extracellular] + Sodium [extracellular] => Iodide [cytoplasm] + Sodium [cytoplasm] | several | - | Slc5a5 | -
It_REV: Iodide uniport (reversible) | Iodide [cytoplasm] => Iodide [extracellular] | several | - | Slc5a8 | -
It: Iodide uniport | Iodide [extracellular] => Iodide [cytoplasm] | several | - | Slc5a8 | -
NAIt_REV: Na+ / iodide cotransport (reversible) | Iodide [cytoplasm] + 2 Sodium [cytoplasm] => Iodide [extracellular] + 2 Sodium [extracellular] | several | - | Slc5a5 | -
NAIt: Na+ / iodide cotransport | Iodide [extracellular] + 2 Sodium [extracellular] => Iodide [cytoplasm] + 2 Sodium [cytoplasm] | several | - | Slc5a5 | -
r0899_REV: Amino acid transporter ATB0+ Facilitated diffusion (reversible) | Beta-Alanine [extracellular] => Beta-Alanine [cytoplasm] | several | - | - | -
r1968: Y+LAT2 Utilized transport | L-Arginine [cytoplasm] + L-Asparagine [extracellular] + Sodium [extracellular] => L-Arginine [extracellular] + L-Asparagine [cytoplasm] + Sodium [cytoplasm] | several | - | Slc7a6 | -
r2532: Major Facilitator(MFS) TCDB:2.A.1.44.1 | L-Asparagine [extracellular] => L-Asparagine [cytoplasm] | several | - | Slc43a1 | -
PTRCtex2_REV: Putrescine excretion  cytosol to extracellular (reversible) | Putrescine [extracellular] => Putrescine [cytoplasm] | several | - | - | -
PTRCtex2: Putrescine excretion  cytosol to extracellular | Putrescine [cytoplasm] => Putrescine [extracellular] | several | - | - | -
ANDRSTANDRte: Transport of 5Alpha-Androstane-3, 17-Dione, Extracellular | 5Alpha-Androstane-3,17-Dione [cytoplasm] + ATP [cytoplasm] + H2O [cytoplasm] => ADP [cytoplasm] + 5Alpha-Androstane-3,17-Dione [extracellular] + H+ [cytoplasm] + Orthophosphate [cytoplasm] | several | - | Abcb1b | -
ANDRSTNDNte: Transport of Androst-4-Ene-3, 17-Dione, Extracellular | Androst-4-Ene-3,17-Dione [cytoplasm] + ATP [cytoplasm] + H2O [cytoplasm] => ADP [cytoplasm] + Androst-4-Ene-3,17-Dione [extracellular] + H+ [cytoplasm] + Orthophosphate [cytoplasm] | several | - | Abcb1b | -
ANDRSTRNGLCte: Glucuronidated compound transport | Androsterone 3-Glucosiduronic Acid [cytoplasm] + ATP [cytoplasm] + H2O [cytoplasm] => ADP [cytoplasm] + Androsterone 3-Glucosiduronic Acid [extracellular] + H+ [cytoplasm] + Orthophosphate [cytoplasm] | several | - | Abcc1 | -
AQCOBALt: Aquacob(III)alamin uptake | Aquacob(III)Alamin [extracellular] => Aquacob(III)Alamin [cytoplasm] | several | - | - | -
ARGSUCte: Transport of L-Arginosuccinic Acid | L-Arginosuccinic Acid [cytoplasm] => L-Arginosuccinic Acid [extracellular] | several | - | - | -
AVITE2t: Alpha-tocotrienol (Vit. E) transport | Alpha-Tocotrienol [extracellular] => Alpha-Tocotrienol [cytoplasm] | several | - | - | -
BVITEt: Beta-Tocopherol (Vit. E) transport | Beta-Tocopherol [extracellular] => Beta-Tocopherol [cytoplasm] | several | - | - | -
C03681te: Transport of 5Alpha-Pregnane-3, 20-Dione, Extracellular | 5Alpha-Pregnane-3,20-Dione [cytoplasm] + ATP [cytoplasm] + H2O [cytoplasm] => 5Alpha-Pregnane-3,20-Dione [extracellular] + ADP [cytoplasm] + H+ [cytoplasm] + Orthophosphate [cytoplasm] | several | - | Abcb1b | -
C05298te: Transport of 2-Hydroxyestrone, Extracellular | 2-Hydroxyestrone [cytoplasm] + ATP [cytoplasm] + H2O [cytoplasm] => 2-Hydroxyestrone [extracellular] + ADP [cytoplasm] + H+ [cytoplasm] + Orthophosphate [cytoplasm] | several | - | - | -
C05299te: Transport of 2-Methoxyestrone, Extracellular | 2-Methoxyestrone [cytoplasm] + ATP [cytoplasm] + H2O [cytoplasm] => 2-Methoxyestrone [extracellular] + ADP [cytoplasm] + H+ [cytoplasm] + Orthophosphate [cytoplasm] | several | - | Abcb1b | -
C05301te: Transport of 2-Hydroxyestradiol-17Beta, Extracellular | 2-Hydroxyestradiol [cytoplasm] + ATP [cytoplasm] + H2O [cytoplasm] => 2-Hydroxyestradiol [extracellular] + ADP [cytoplasm] + H+ [cytoplasm] + Orthophosphate [cytoplasm] | several | - | Abcb1b | -
C05302te: Transport of 2-Methoxyestradiol-17Beta, Extracellular | 2-Methoxyestradiol-17Beta [cytoplasm] + ATP [cytoplasm] + H2O [cytoplasm] => 2-Methoxyestradiol-17Beta [extracellular] + ADP [cytoplasm] + H+ [cytoplasm] + Orthophosphate [cytoplasm] | several | - | Abcb1b | -
CAMPt_EXP_1: CAMP transport (ATP-dependent) | ATP [cytoplasm] + 3,5-Cyclic Adenosine Monophosphate [cytoplasm] + H2O [cytoplasm] => ADP [cytoplasm] + 3,5-Cyclic Adenosine Monophosphate [extracellular] + H+ [cytoplasm] + Orthophosphate [cytoplasm] | several | - | Abcc4 | -
CAMPt_EXP_2: CAMP transport (ATP-dependent) | ATP [cytoplasm] + 3,5-Cyclic Adenosine Monophosphate [cytoplasm] + H2O [cytoplasm] => ADP [cytoplasm] + 3,5-Cyclic Adenosine Monophosphate [extracellular] + H+ [cytoplasm] + Orthophosphate [cytoplasm] | several | - | Abcc5 | -
CE1352te: Transport of 17Alpha-Hydroxypregnenolone Sulfate, Extracellular | 17Alpha-Hydroxypregnenolone Sulfate [cytoplasm] + ATP [cytoplasm] + H2O [cytoplasm] => 17Alpha-Hydroxypregnenolone Sulfate [extracellular] + ADP [cytoplasm] + H+ [cytoplasm] + Orthophosphate [cytoplasm] | several | - | Abcb1b | -
CE1447te_EXP_1: Transport (ATP-Dependent) into Extracellular Space | 11-Dehydrothromboxane B2 [cytoplasm] + ATP [cytoplasm] + H2O [cytoplasm] => 11-Dehydrothromboxane B2 [extracellular] + ADP [cytoplasm] + H+ [cytoplasm] + Orthophosphate [cytoplasm] | several | - | Abcc4 | -
CE1447te_EXP_2: Transport (ATP-Dependent) into Extracellular Space | 11-Dehydrothromboxane B2 [cytoplasm] + ATP [cytoplasm] + H2O [cytoplasm] => 11-Dehydrothromboxane B2 [extracellular] + ADP [cytoplasm] + H+ [cytoplasm] + Orthophosphate [cytoplasm] | several | - | Abcc1 | -
CE2006te: Transport (ATP-Dependent) into Extracellular Space | 4-Hydroxy-2-Nonenal [cytoplasm] + ATP [cytoplasm] + H2O [cytoplasm] => 4-Hydroxy-2-Nonenal [extracellular] + ADP [cytoplasm] + H+ [cytoplasm] + Orthophosphate [cytoplasm] | several | - | Abcc1 | -
CE2047te: Transport (ATP-Dependent) into Extracellular Space | 9,10-Hydroxyoctadec-12(Z)-Enoate [cytoplasm] + ATP [cytoplasm] + H2O [cytoplasm] => 9,10-Hydroxyoctadec-12(Z)-Enoate [extracellular] + ADP [cytoplasm] + H+ [cytoplasm] + Orthophosphate [cytoplasm] | several | - | - | -
CE2049te: Transport (ATP-Dependent) into Extracellular Space | 12,13-Hydroxyoctadec-9(Z)-Enoate [cytoplasm] + ATP [cytoplasm] + H2O [cytoplasm] => 12,13-Hydroxyoctadec-9(Z)-Enoate [extracellular] + ADP [cytoplasm] + H+ [cytoplasm] + Orthophosphate [cytoplasm] | several | - | - | -
CE2209te: Transport of 5Alpha-Androstane-3Alpha, 17Beta-Diol, Extracellular | 5Alpha-Androstane-3Alpha,17Beta-Diol [cytoplasm] + ATP [cytoplasm] + H2O [cytoplasm] => 5Alpha-Androstane-3Alpha,17Beta-Diol [extracellular] + ADP [cytoplasm] + H+ [cytoplasm] + Orthophosphate [cytoplasm] | several | - | Abcb1b | -
CE2211te: Transport of Allopregnanolone, Extracellular | Allopregnanolone [cytoplasm] + ATP [cytoplasm] + H2O [cytoplasm] => Allopregnanolone [extracellular] + ADP [cytoplasm] + H+ [cytoplasm] + Orthophosphate [cytoplasm] | several | - | Abcb1b | -
CE2445t: Transport of 6-Trans-Leukotriene B4, Active Transport | 6-Trans-Leukotriene B4 (5S,12R-Dihydroxy-6E,8E,10E,14Z-Eicosatetraenoic Acid) [cytoplasm] + ATP [cytoplasm] + H2O [cytoplasm] => 6-Trans-Leukotriene B4 (5S,12R-Dihydroxy-6E,8E,10E,14Z-Eicosatetraenoic Acid) [extracellular] + ADP [cytoplasm] + H+ [cytoplasm] + Orthophosphate [cytoplasm] | several | - | - | -
CE4877te_EXP_1: Transport (ATP-Dependent) into Extracellular Space | 15-Deoxy-Prostaglandin J2 [cytoplasm] + ATP [cytoplasm] + H2O [cytoplasm] => 15-Deoxy-Prostaglandin J2 [extracellular] + ADP [cytoplasm] + H+ [cytoplasm] + Orthophosphate [cytoplasm] | several | - | Abcc4 | -
CE4877te_EXP_2: Transport (ATP-Dependent) into Extracellular Space | 15-Deoxy-Prostaglandin J2 [cytoplasm] + ATP [cytoplasm] + H2O [cytoplasm] => 15-Deoxy-Prostaglandin J2 [extracellular] + ADP [cytoplasm] + H+ [cytoplasm] + Orthophosphate [cytoplasm] | several | - | Abcc1 | -
CE5025t_EXP_1: Transport of 5-S-Glutathionyl-Dopamine | 5-S-Glutathionyl-Dopamine [cytoplasm] + ATP [cytoplasm] + H2O [cytoplasm] => 5-S-Glutathionyl-Dopamine [extracellular] + ADP [cytoplasm] + H+ [cytoplasm] + Orthophosphate [cytoplasm] | several | - | Ralbp1 | -
CE5025t_EXP_2: Transport of 5-S-Glutathionyl-Dopamine | 5-S-Glutathionyl-Dopamine [cytoplasm] + ATP [cytoplasm] + H2O [cytoplasm] => 5-S-Glutathionyl-Dopamine [extracellular] + ADP [cytoplasm] + H+ [cytoplasm] + Orthophosphate [cytoplasm] | several | - | Abcc1 | -
CE5026t_EXP_1: Transport of 5-S-Glutathionyl-L-Dopa | 5-S-Glutathionyl-L-Dopa [cytoplasm] + ATP [cytoplasm] + H2O [cytoplasm] => 5-S-Glutathionyl-L-Dopa [extracellular] + ADP [cytoplasm] + H+ [cytoplasm] + Orthophosphate [cytoplasm] | several | - | Ralbp1 | -
CE5026t_EXP_2: Transport of 5-S-Glutathionyl-L-Dopa | 5-S-Glutathionyl-L-Dopa [cytoplasm] + ATP [cytoplasm] + H2O [cytoplasm] => 5-S-Glutathionyl-L-Dopa [extracellular] + ADP [cytoplasm] + H+ [cytoplasm] + Orthophosphate [cytoplasm] | several | - | Abcc1 | -